NceranaeBRL01 (maureencarey/paradigm): Cofactor and Prosthetic Group Biosynthesis
Organism: an organism or community that the file does not name
24 reactions and 18 genes.
The model file names no subsystems; reactions are grouped by the subsystem or pathway that their identifiers have in BiGG, VMH, KEGG or MetaCyc, so a group may be only a fragment of its pathway.

reaction | equation | compartment | EC | gene rule | PMID
E4PD: Erythrose 4-phosphate dehydrogenase | D-Erythrose 4-phosphate + H2O + NAD+ -> 4-Phospho-D-erythronate + 2 H+ + NADH | cytosol | 1.2.1.72 | NCER_101501-t26_1-p1 | -
GLUTRS: Glutamyl-tRNA synthetase | ATP + L-Glutamate + TRNA (Glu) -> AMP + L-Glutamyl-tRNA(Glu) + Diphosphate | cytosol | 6.1.1.24, 6.1.1.17 | NCER_102160-t26_1-p1 | -
GTHOr: Glutathione oxidoreductase | Oxidized glutathione + H+ + NADPH -> 2 Reduced glutathione + NADP+ | cytosol | 1.8.1.7 | NCER_101563-t26_1-p1 | -
MPTSS: Molybdopterin synthase sulfurylase | ATP + H+ + MoaD Protein with carboxylate -> MoaD Protein with bound AMP + Diphosphate | cytosol | - | NCER_101207-t26_1-p1 | -
MOADSUx: MoaD sulfuration (nadh, assumed) | IscS with bound sulfur + MoaD Protein with bound AMP + NADH -> AMP + IscS sulfur acceptor protein + MoaD Protein with thiocarboxylate + NAD+ | cytosol | - | NCER_100398-t26_1-p1 | -
ICYSDS: ISC Cysteine desulfuration | L-Cysteine + IscS sulfur acceptor protein -> L-Alanine + IscS with bound sulfur | cytosol | - | NCER_100398-t26_1-p1 | -
AOXSr: 8-amino-7-oxononanoate synthase | L-Alanine + H+ + Pimeloyl-CoA -> 8-Amino-7-oxononanoate + CO2 + CoA | cytosol | 2.3.1.47 | NCER_100379-t26_1-p1 | -
I2FE2SS: ISC [2Fe-2S] Synthesis | FADH2 + 2 Fe2+ + 2 IscS with bound sulfur + IscU scaffold protein -> FAD + 6 H+ + 2 IscS sulfur acceptor protein + IscU with bound [2Fe-2S] cluster | cytosol | - | NCER_100398-t26_1-p1 | -
I2FE2SS2: ISC [2Fe-2S] Synthesis II | FADH2 + 2 Fe2+ + 2 IscS with bound sulfur + IscU with bound [2Fe-2S] cluster -> FAD + 6 H+ + 2 IscS sulfur acceptor protein + IscU with two bound [2Fe-2S] clusters | cytosol | - | NCER_100398-t26_1-p1 | -
I2FE2SR: ISC [2Fe-2S] regeneration | [2Fe-1S] desulfurated iron-sulfur cluster + IscS with bound sulfur + IscU scaffold protein -> 4 H+ + IscS sulfur acceptor protein + IscU with bound [2Fe-2S] cluster | cytosol | - | NCER_100398-t26_1-p1 | -
THZPSN3: Thiazole phosphate synthesis | ATP + Dehydroglycine + 1-deoxy-D-xylulose 5-phosphate + H+ + IscS with bound sulfur + NADPH -> 4-Methyl-5-(2-phosphoethyl)-thiazole + AMP + CO2 + 2 H2O + IscS sulfur acceptor protein + NADP+ + Diphosphate | cytosol | - | (NCER_100398-t26_1-p1 and NCER_101517-t26_1-p1) or NCER_100398-t26_1-p1 or NCER_101517-t26_1-p1 | -
NADK: NAD kinase | ATP + NAD+ -> ADP + H+ + NADP+ | cytosol | 2.7.1.23 | NCER_100535-t26_1-p1 | -
PANTS: Pantothenate synthase | Beta-Alanine + ATP + (R)-Pantoate -> AMP + H+ + (R)-Pantothenate + Diphosphate | cytosol | 6.3.2.1 | NCER_101209-t26_1-p1 | -
THZPSN: Thiazole phosphate synthesis | ATP + L-Cysteine + 1-deoxy-D-xylulose 5-phosphate + L-Tyrosine -> 4-Hydroxy-benzyl alcohol + 4-Methyl-5-(2-phosphoethyl)-thiazole + L-Alanine + AMP + CO2 + H2O + H+ + Diphosphate | cytosol | - | (NCER_100398-t26_1-p1 and NCER_101517-t26_1-p1) or NCER_100398-t26_1-p1 or NCER_101517-t26_1-p1 | -
FLVR: Flavin reductase | H+ + NADPH + Riboflavin -> NADP+ + Reduced riboflavin | cytosol | 1.5.1.41, 1.5.1.30 | NCER_100157-t26_1-p1 | -
FMNRx2: FMN reductase | FMN + H+ + NADPH -> Reduced FMN + NADP+ | cytosol | 1.5.1.39, 1.5.1.-, 1.5.1.38 | NCER_100157-t26_1-p1 | -
IPDDI: Isopentenyl-diphosphate D-isomerase | Isopentenyl diphosphate -> Dimethylallyl diphosphate | cytosol | 5.3.3.2 | NCER_101544-t26_1-p1 | -
FADRx2: FAD reductase | FAD + H+ + NADPH -> FADH2 + NADP+ | cytosol | 1.5.1.45, 1.5.1.30 | NCER_100157-t26_1-p1 | -
GLUCYS: Gamma-glutamylcysteine synthetase | ATP + L-Cysteine + L-Glutamate -> ADP + Gamma-L-Glutamyl-L-cysteine + H+ + Phosphate | cytosol | 6.3.2.2 | NCER_101912-t26_1-p1 | -
GRTT: Geranyltranstransferase | Geranyl diphosphate + Isopentenyl diphosphate -> Farnesyl diphosphate + Diphosphate | cytosol | 2.5.1.10 | NCER_100483-t26_1-p1 or NCER_101910-t26_1-p1 | -
UDCPDPS: Undecaprenyl diphosphate synthase | Farnesyl diphosphate + 8 Isopentenyl diphosphate -> 8 Diphosphate + Undecaprenyl diphosphate | cytosol | 2.5.1.31 | NCER_100483-t26_1-p1 | -
DNTPPA: Dihydroneopterin triphosphate pyrophosphatase | 2-Amino-4-hydroxy-6-(erythro-1,2,3-trihydroxypropyl)dihydropteridine triphosphate + H2O -> Dihydroneopterin monophosphate + H+ + Diphosphate | cytosol | 3.6.1.67 | NCER_100319-t26_1-p1 or NCER_101005-t26_1-p1 or NCER_101270-t26_1-p1 | -
DNMPPA: Dihydroneopterin monophosphate dephosphorylase | Dihydroneopterin monophosphate + H2O -> Dihydroneopterin + Phosphate | cytosol | 3.6.1.- | NCER_100319-t26_1-p1 or NCER_101005-t26_1-p1 or NCER_101270-t26_1-p1 | -
SUCBZL: O-succinylbenzoate-CoA ligase | ATP + CoA + O-Succinylbenzoate -> AMP + Diphosphate + O-Succinylbenzoyl-CoA | cytosol | 6.2.1.26 | NCER_101315-t26_1-p1 | -